Sulfur cycle - Streptococcus intermedius B196
KEGG pathway sib01320
Organism: Streptococcus intermedius B196 (Prokaryotes > Bacteria > Bacilli > Streptococcus)
Projected from a reference pathway through KEGG orthologs, so not all of it need apply to this organism.
Class: Pathway map

## Reactions
Hydrogen sulfide => L-Cysteine. O-Acetyl-L-serine + Hydrogen sulfide <=> L-Cysteine + Acetate (R00897, EC 2.5.1.47). Catalysed by cysteine synthase: cysK (SIR_1271).

## Modules complete in this genome
Cysteine biosynthesis, serine => cysteine (M00021)
